Citrate cycle (TCA cycle) in Clostridiales bacterium CIM:MAG 131 (metagenomic species pangenome msp_0410)
Subsystem of Gut microbiome atlas model msp_0410, a genome-scale metabolic model of Clostridiales bacterium CIM:MAG 131 (metagenomic species pangenome msp_0410). It holds 8 reactions.
The model file names no subsystems; reactions are grouped by the subsystem or pathway that their identifiers have in BiGG, VMH, KEGG or MetaCyc, so a group may be only a fragment of its pathway.

- H+ + Oxalosuccinate => CO2 + 2-Oxoglutarate in the cytosol. Oxalosuccinate:NADP+ oxidoreductase (decarboxylating) (EC 1.1.1.42), no gene assigned.
- ATP + Pyruvate + H2CO3 <=> ADP + Phosphate + Oxaloacetate + H+ in the cytosol. Pyruvate:carbon-dioxide ligase (ADP-forming) (EC 6.4.1.1), no gene assigned.
- H2O + Acetyl-CoA + Oxaloacetate => CoA + H+ + Citrate in the cytosol. Citrate oxaloacetate-lyase ((pro-3S)-CH2COO- -> acetyl-CoA) (EC 2.3.3.1, 2.3.3.3, 4.1.3.7), no gene assigned.
- Citrate <=> H2O + cis-Aconitate in the cytosol. citrate hydro-lyase (EC 4.2.1.3, 4.2.1.4), no gene assigned.
- Isocitrate <=> H2O + cis-Aconitate in the cytosol. isocitrate hydro-lyase (EC 4.2.1.3), no gene assigned.
- L-Malate <=> H2O + Fumarate in the cytosol. (S)-Malate hydro-lyase (EC 4.2.1.2), no gene assigned.
- Succinate + Q <=> Fumarate + QH2 in the cytosol. Succinate:ubiquinone oxidoreductase (EC 1.3.5.1), no gene assigned.
- NADPH + H+ + Oxalosuccinate => NADP + Isocitrate in the cytosol. Isocitrate:NADP+ oxidoreductase (decarboxylating) (EC 1.1.1.42), no gene assigned.